One subsystem of Gut microbiome atlas model msp_0777, a genome-scale metabolic model of Clostridiales bacterium RUG303 & RUG439 & RUG453 / Firmicutes bacterium CAG:129 (metagenomic species pangenome msp_0777): 11 reactions.
The model file names no subsystems; reactions are grouped by the subsystem or pathway that their identifiers have in BiGG, VMH, KEGG or MetaCyc, so a group may be only a fragment of its pathway.

reaction | equation | compartment | EC | gene rule | PMID
5'-deoxy-5-fluorocytidine aminohydrolase | NH3 + Doxifluridine -> H2O + H+ + 5'-Deoxy-5-fluorocytidine | cytosol | 3.5.4.5 | - | -
5,6-dihydro-5-fluorouracil amidohydrolase | H2O + 5-Fluorodihydrouracil -> H+ + 2-Fluoro-3-ureidopropionic acid | cytosol | 3.5.2.2 | - | -
5-fluorouridine:phosphate alpha-D-ribosyltransferase | Ribose 1-phosphate + 5-FU <-> Phosphate + H+ + 5-Fluorouridine | cytosol | 2.4.2.3 | - | -
ATP:5-fluorouridine 5'-phosphotransferase | ATP + 5-Fluorouridine <-> ADP + 5-Fluorouridine monophosphate | cytosol | 2.7.1.48 | - | -
5-fluorouridine monophosphate:diphosphate | PRPP + 5-FU -> PPi + 5-Fluorouridine monophosphate | cytosol | 2.4.2.10 | - | -
ATP:5-fluorodeoxyuridine 5'-phosphotransferase | ATP + Floxuridine -> ADP + 5-Fluorodeoxyuridine monophosphate | cytosol | 2.7.1.21 | - | -
6-mercaptopurin:oxygen oxidoreductase | 2 H2O + 2 O2 + Mercaptopurine -> 2 H2O2 + 6-Thiourate | cytosol | 1.17.3.2 | - | -
6-thioinosine 5'-monophosphate:diphosphate | PRPP + Mercaptopurine <-> PPi + 6-Thioinosine 5'-monophosphate | cytosol | 2.4.2.8 | - | -
6-methylthiopurine 5'-monophosphate ribonucleotide:diphosphate | PRPP + 6-Methylmercaptopurine -> PPi + 6-Methylthioinosine-5'-monophosphate | cytosol | 2.4.2.8 | - | -
6-thioguanosine monophosphate:diphosphate | PRPP + Thioguanine <-> PPi + 6-Thioguanosine monophosphate | cytosol | 2.4.2.8 | - | -
6-thioxanthine 5'-monophosphate:L-glutamine amido-ligase | PPi + AMP + L-Glutamate + H+ + 6-Thioguanosine monophosphate -> H2O + ATP + L-Glutamine + 6-Thioxanthine 5'-monophosphate | cytosol | 6.3.5.2 | - | -

Subsystem: Drug metabolism - other enzymes